Cardiolipin Biosynthesis CL(18:4(6Z,9Z,12Z,15Z)/22:5(4Z,7Z,10Z,13Z,16Z)/18:0/20:2(11Z,14Z)) (SMP0661062)

Organism: Rattus norvegicus
Category: Metabolite Pathway / Metabolic

Description
Cardiolipin (CL) is an important component of the inner mitochondrial membrane where it constitutes about 20% of the total lipid composition. It is essential for the optimal function of numerous enzymes that are involved in mitochondrial energy metabolism (Wikipedia). Cardiolipin biosynthesis occurs mainly in the mitochondria, but there also exists an alternative synthesis route for CDP-diacylglycerol that takes place in the endoplasmic reticulum. This second route may supplement this pathway. All membrane-localized enzymes are coloured dark green in the image. First, dihydroxyacetone phosphate (or glycerone phosphate) from glycolysis is used by the cytosolic enzyme glycerol-3-phosphate dehydrogenase [NAD(+)] to synthesize sn-glycerol 3-phosphate. Second, the mitochondrial outer membrane enzyme glycerol-3-phosphate acyltransferase esterifies an acyl-group to the sn-1 position of sn-glycerol 3-phosphate to form 1-acyl-sn-glycerol 3-phosphate (lysophosphatidic acid or LPA). Third, the enzyme 1-acyl-sn-glycerol-3-phosphate acyltransferase converts LPA into phosphatidic acid (PA or 1,2-diacyl-sn-glycerol 3-phosphate) by esterifying an acyl-group to the sn-2 position of the glycerol backbone. PA is then transferred to the inner mitochondrial membrane to continue cardiolipin synthesis. Fourth, magnesium-dependent phosphatidate cytidylyltransferase catalyzes the conversion of PA into CDP-diacylglycerol. Fifth, CDP-diacylglycerol--glycerol-3-phosphate 3-phosphatidyltransferase synthesizes phosphatidylglycerophosphate (PGP). Sixth, phosphatidylglycerophosphatase and protein-tyrosine phosphatase dephosphorylates PGP to form phosphatidylglycerol (PG). Last, cardiolipin synthase catalyzes the synthesis of cardiolipin by transferring a phosphatidyl group from a second CDP-diacylglycerol to PG. It requires a divalent metal cation cofactor.

References
PMID 15057822, PMID 22673903, PMID 15489334, PMID 15632090